bin_26_metaspades (gzampieri/coco_paper), a genome-scale metabolic model of an organism or community that the file does not name: subsystems with one or two reactions
The model file names no subsystems; reactions are grouped by the subsystem or pathway that their identifiers have in BiGG, VMH, KEGG or MetaCyc, so a group may be only a fragment of its pathway.

PHAs Metabolism
- (R)-3-Hydroxyhexanoyl-[acyl-carrier protein] + CoA <-> Acyl carrier protein + (R)-Hydroxyhexanoyl-CoA in the cytosol. 3 Hydroxyacyl ACPCoA Transacylase, no gene assigned.
- 3-Oxohexanoyl-CoA + H+ + NADPH <-> NADP+ + (R)-Hydroxyhexanoyl-CoA in the cytosol. 3R  3 Hydroxyacyl CoANADP oxidoreductase (EC 1.1.1.36), no gene assigned.

Aromatic Compounds Degradation, B Ketoadipate pathway
- Succinyl-CoA + 3-Oxoadipate -> 3-Oxoadipyl-CoA + Succinate in the cytosol. 3-oxoadipate CoA-transferase (EC 2.8.3.6), no gene assigned.

Benzoate degradation
- CoA + 3-Oxoadipyl-CoA -> Acetyl-CoA + Succinyl-CoA in the cytosol. 3-oxoadipyl-CoA thiolase (EC 2.3.1.174), encoded by bin_26_metaspades__1_3.

Fatty Acid Degradation
- Crotonoyl-CoA + H+ + NADH -> Butanoyl-CoA + NAD+ in the cytosol. Acyl-CoA dehydrogenase (butanoyl-CoA) (EC 1.3.99.2), encoded by bin_26_metaspades__5_108.
- H+ + Trans-Hex-2-enoyl-CoA + NADH -> Hexanoyl-CoA (n-C6:0CoA) + NAD+ in the cytosol. Acyl-CoA dehydrogenase (hexanoyl-CoA) (EC 1.3.1.44), encoded by bin_26_metaspades__5_108.

Riboflavin metabolism
- FMN + H2O -> Phosphate + Riboflavin in the cytosol. ACP1 FMN (EC 3.1.3.2), encoded by bin_26_metaspades__9_17.

Vitamins & Cofactor Biosynthesis
- Acyl carrier protein + H2O -> Apoprotein + H+ + Pantetheine 4'-phosphate in the cytosol. [acyl-carrier-protein] phosphodiesterase (EC 3.1.4.14), encoded by bin_26_metaspades__3_70.

Propanoate metabolism
- ATP + CoA + Propionate (n-C3:0) -> AMP + Propanoyl-CoA + Diphosphate in the cytosol. Acetyl-CoA synthase (propionate) (EC 6.2.1.17), encoded by bin_26_metaspades__6_13.
- ATP + Bicarbonate + Propanoyl-CoA -> ADP + H+ + (S)-Methylmalonyl-CoA + Phosphate in the cytosol. Propionyl-CoA carboxylase (EC 6.4.1.3), encoded by bin_26_metaspades__1_156.

Alternate Carbon, Butanediol Metabolism
- CoA + NAD+ + R Acetoin -> Acetaldehyde + Acetyl-CoA + H+ + NADH in the cytosol. Acetoin dehydrogenase, encoded by bin_26_metaspades__2_165 and bin_26_metaspades__2_166 and bin_26_metaspades__2_171.

Nucleotides
- DAMP + DATP <-> 2 DADP in the cytosol. Adenylate kinase (d form), encoded by bin_26_metaspades__1_71.

Thiamine metabolism
- 5-amino-1-(5-phospho-D-ribosyl)imidazole + 2 H+ -> 4-Amino-5-hydroxymethyl-2-methylpyrimidine + Glycolaldehyde + Phosphate in the cytosol. 4 amino 5 hydroxymethyl 2 methylpyrimidine synthetase, no gene assigned.
- H2O + Thiamin -> 4-Amino-5-hydroxymethyl-2-methylpyrimidine + 4-Methyl-5-(2-hydroxyethyl)-thiazole + H+ in the cytosol. Thiaminase (EC 3.5.99.2), no gene assigned.

IMP Biosynthesis
- 5-amino-1-(5-phospho-D-ribosyl)imidazole + CO2 <-> 5-amino-1-(5-phospho-D-ribosyl)imidazole-4-carboxylate + H+ in the cytosol. Phosphoribosylaminoimidazole carboxylase (EC 4.1.1.21), encoded by bin_26_metaspades__5_115.

Glycerolipid metabolism
- D-Glyceraldehyde + H+ + NADPH -> Glycerol + NADP+ in the cytosol. Alcohol dehydrogenase  glycerol  NADP (EC 1.1.1.72), encoded by bin_26_metaspades__34_23 or bin_26_metaspades__9_104.
- ATP + Dihydroxyacetone -> ADP + Dihydroxyacetone phosphate + H+ in the cytosol. Dihydroxyacetone kinase (EC 2.7.1.29), encoded by bin_26_metaspades__30_12.

Tryptophan metabolism
- H2O + NAD+ + Indole 3 acetaldehyde -> 2 H+ + NADH + Indole 3 acetate in the cytosol. Aldehyde dehydrogenase (indole-3-acetaldehyde, NAD) (EC 1.2.1.3), no gene assigned.
- 2-Oxoglutarate + L-Tryptophan <-> L-Glutamate + Indolepyruvate in the cytosol. Tryptophan transaminase (EC 2.6.1.27), encoded by bin_26_metaspades__1_129 or bin_26_metaspades__1_225 or bin_26_metaspades__37_14.

Alternate Carbon and Nitrogen source, Amines and Polyamines Metabolism
- Betaine aldehyde + H2O + NADP+ -> Glycine betaine + 2 H+ + NADPH in the cytosol. Betaine-aldehyde dehydrogenase (EC 1.2.1.8), no gene assigned.

Starch and sucrose metabolism
- ATP + H2O + Cellobiose -> ADP + D-Glucose 6-phosphate + D-Glucose + H+ in the cytosol. Beta-glucoside kinase, no gene assigned.
- Maltose + Phosphate -> D-Glucose + Beta D Glucose 1 phosphate in the cytosol. Maltose phosphorylase (EC 2.4.1.8), no gene assigned.

Cellulose Metabolism
- Phosphate + Cellobiose <-> D-Glucose 1-phosphate + D-Glucose in the cytosol. Cellobiose phosphorylase (EC 2.4.1.20), encoded by bin_26_metaspades__4_46.

Other Amino Acid Metabolism
- Choline + NAD+ -> Betaine aldehyde + H+ + NADH in the cytosol. Choline dehydrogenase (EC 1.1.1.1), encoded by bin_26_metaspades__4_108.
- L-Alanine + Reduced glutathione -> Cys-Gly + 5 L Glutamyl L alanine in the cytosol. G glutamyltransferase (EC 2.3.2.2), encoded by bin_26_metaspades__10_15 or bin_26_metaspades__8_84.

Methanogenesis
- H2O + 2 Ferredoxin (oxidized) 2[4Fe-4S] + Carbon monoxide -> CO2 + 2 H+ + 2 Ferredoxin (reduced) 2[4Fe-4S] in the cytosol. CODH2r, encoded by bin_26_metaspades__1_14 or bin_26_metaspades__2_53.

cyanophycin metabolism
- 2 H2O + Cyanophycin (multi-Larginyl-poli [L--aspartic acid]) polimer (n+2) -> L-Arginine + L-Aspartate + Cyanophycin (multi-Larginyl-poli [L--aspartic acid]) polimer (n) in the cytosol. Cyanophycinase, encoded by bin_26_metaspades__43_2.
- L-Arginine + L-Aspartate + 2 ATP + Cyanophycin (multi-Larginyl-poli [L--aspartic acid]) polimer (n) -> 2 ADP + 2 H+ + 2 Phosphate + Cyanophycin (multi-Larginyl-poli [L--aspartic acid]) polimer (n+2) in the cytosol. Cyanophycin sinthetase, encoded by bin_26_metaspades__43_3.

Secondary transporters
- 2-Dehydro-3-deoxy-D-gluconate [extracellular space] + H+ [extracellular space] <-> 2-Dehydro-3-deoxy-D-gluconate [cytosol] + H+ [cytosol]. 2-dehydro-3-deoxy-D-gluconate transport via proton symport, reversible, no gene assigned.

4 hydroxyphenylacetate catabolism
- O2 + 3-4-Dihydroxyphenylacetate -> H+ + 2-Hydroxy-5-carboxymethylmuconate-Semialdehyde in the cytosol. 3 4 dihydroxyphenylacetate 2 3 dioxygenase (EC 1.13.11.15), no gene assigned.
- H+ + 5-Carboxy-2-oxohept-3-enedioate -> CO2 + 2-Hydroxyhepta-2-4-dienedioate in the cytosol. 5 carboxy 2 oxohept 3 enedioate decarboxylation, encoded by bin_26_metaspades__13_25.

Polyprenyl Metabolism
- Farnesyl diphosphate + 7 Isopentenyl diphosphate -> 7 Diphosphate + All trans Decaprenyl diphosphate in the cytosol. Decaprenyl synthase (EC 2.5.1.91), encoded by bin_26_metaspades__18_45.
- Isopentenyl diphosphate + All trans Decaprenyl diphosphate -> Diphosphate + Undecaprenyl diphosphate in the cytosol. Undecaprenyl-diphosphate synthase, encoded by bin_26_metaspades__18_45.

Pyrimidine catabolism
- 5,6-dihydrouracil + NADP+ <-> H+ + NADPH + Uracil in the cytosol. Dihydrouracil dehydrogenase (NADP) (EC 1.3.1.2), no gene assigned.

Redox Metabolism
- Formyl-CoA + H2O -> CoA + Formate + H+ in the cytosol. Formyl coa hydrolase (EC 3.1.2.10), no gene assigned.

Methane metabolism
- Formate + NAD+ -> CO2 + NADH in the cytosol. Formate dehydrogenase (EC 1.2.1.2), encoded by bin_26_metaspades__14_59 or bin_26_metaspades__14_62.

Wood Ljungadhl Pathway
- CO2 + H+ + Ferredoxin (reduced form 4:2) -> Formate + Ferredoxin (oxidized form 4:2) in the cytosol. Formate Dehydrogenase(Ferredoxin dependent), encoded by bin_26_metaspades__14_60.

Phosphate and sulfur
- Methanesulfonate + O2 + Flavin mononucleotide reduced -> Formaldehyde + FMN + H+ + H2O + Sulfite in the cytosol. FmnRD dependent monooxygenase  methanesulfonate, no gene assigned.

Iron uptake and metabolism
- 2 Flavodoxin semi oxidized + NADPH -> 2 Flavodoxin reduced + H+ + NADP+ in the cytosol. Flavodoxin reductase (NADPH), no gene assigned.

Glycine, serine and threonine metabolism
- Glycine + H+ + Lipoylprotein -> CO2 + S Aminomethyldihydrolipoylprotein in the cytosol. Glycine-cleavage complex (EC 1.4.4.2), encoded by (bin_26_metaspades__2_171 and bin_26_metaspades__4_117 and bin_26_metaspades__4_118) or (bin_26_metaspades__2_171 and bin_26_metaspades__4_116 and bin_26_metaspades__4_117 and bin_26_metaspades__4_118).
- 2-Oxobutanoate + CoA + NAD+ -> CO2 + NADH + Propanoyl-CoA in the cytosol. 2-Oxobutanoate dehydrogenase, cytosolic, encoded by bin_26_metaspades__2_171.

One carbon pool by folate
- 5,6,7,8-Tetrahydrofolate + S Aminomethyldihydrolipoylprotein -> 5,10-Methylenetetrahydrofolate + Ammonium + Dihydrolipolprotein in the cytosol. Glycine cleavage complex (EC 2.1.2.10), encoded by bin_26_metaspades__4_115 or bin_26_metaspades__4_116.

Galactose metabolism
- H2O + Tryptophanyl-beta-D-glucuronide -> D-Glucuronate + H+ + L-Tryptophan in the cytosol. Beta-glucuronidase (tryptophanyl), no gene assigned.
- L-Tryptophan + UDP-D-glucuronate <-> UDP + Tryptophanyl-beta-D-glucuronide in the cytosol. Glucuronosyltransferase (tryptophanyl), no gene assigned.

Glyoxylate Metabolism
- ATP + (R)-Glycerate -> 3-Phospho-D-glycerate + ADP + H+ in the cytosol. Glycerate kinase (EC 2.7.1.31), encoded by bin_26_metaspades__22_23.
- ATP + CoA + Oxalate -> AMP + Oxalyl-CoA + Diphosphate in the cytosol. OXACOAL (EC 6.2.1.8), no gene assigned.

Glyoxylate and dicarboxylate metabolism
- Glycolate + O2 -> Glyoxylate + Hydrogen peroxide in the cytosol. Glycolate oxidase (EC 1.1.3.15), no gene assigned.
- Glyoxylate + L-Serine <-> Glycine + Hydroxypyruvate in the cytosol. Serine-glyoxilate aminotransferase (EC 2.6.1.45), encoded by bin_26_metaspades__17_6.

Calvin cycle/Pentose phosphate pathway
- (R)-S-Lactoylglutathione <-> Reduced glutathione + Methylglyoxal in the cytosol. Glyoxalase I; Ni-dependent (EC 4.4.1.5), encoded by bin_26_metaspades__2_21.

Glutathione metabolism
- 2 Reduced glutathione + Hydrogen peroxide -> Oxidized glutathione + 2 H2O in the cytosol. Glutathione peridoxase (EC 1.11.1.9), encoded by bin_26_metaspades__11_53.
- ATP + 2 H2O + 5-Oxoproline -> ADP + L-Glutamate + H+ + Phosphate in the cytosol. 5-Oxoproline amidohydrolase (ATP-hydrolysing) (ir) (EC 3.5.2.9), no gene assigned.

Nitrite metabolism
- 2 H+ + NADH + Hydroxylamine -> H2O + NAD+ + Ammonium in the cytosol. Hydroxylamine reductase (EC 1.7.99.1), encoded by bin_26_metaspades__15_76.

Terpenoid backbone biosynthesis
- Hydroxymethylglutaryl CoA C27H39N7O20P3S -> Acetoacetate + Acetyl-CoA in the cytosol. Hydroxymethylglutaryl-CoA lyase (EC 4.1.3.4), encoded by bin_26_metaspades__4_109.

Citrate cycle (TCA cycle)
- Isocitrate + NAD+ <-> 2-Oxoglutarate + CO2 + NADH in the cytosol. Isocitrate dehydrogenase (NAD) (EC 1.1.1.41), encoded by bin_26_metaspades__14_38.

Laminarine Metabolism
- 14 H2O + Laminarin (n=30 repeat units, beta -1,3 glc) -> 15 Laminaribiose in the extracellular space. Laminarinase (extracellular), encoded by bin_26_metaspades__4_84.

Fructose and mannose metabolism
- GTP + H+ + D-Mannose 1-phosphate -> GDP-D-mannose + Diphosphate in the cytosol. Mannose 1 phosphate guanylyltransferase (EC 2.7.7.13), encoded by bin_26_metaspades__4_47.

Vitamins and Cofactor Biosynthesis
- 2-C-methyl-D-erythritol 2,4-cyclodiphosphate + H+ + Ferredoxin (reduced form 4:2) -> 1-hydroxy-2-methyl-2-(E)-butenyl 4-diphosphate + H2O + Ferredoxin (oxidized form 4:2) in the cytosol. 2C-methyl-D-erythritol 2,4 cyclodiphosphate dehydratase, encoded by bin_26_metaspades__18_49.
- D-4'-Phosphopantothenate + CTP + L-Cysteine -> N-((R)-4-Phosphopantothenoyl)-L-cysteine + CDP + H+ + Phosphate in the cytosol. Phosphopantothenate-cysteine ligase (EC 6.3.2.5), encoded by bin_26_metaspades__12_29.

1 2 Propanediol Catabolism
- CoA + NAD+ + Propanal <-> H+ + NADH + Propanoyl-CoA in the cytosol. Methylmalonate-semialdehyde dehydrogenase (propanol) (EC 1.2.1.87), no gene assigned.

Sulfur metabolism
- 3 H2O + 3 NADP+ + Methanethiol <-> 4 H+ + Methanesulfonate + 3 NADPH in the cytosol. Metanesulfonate reductase  NADPH2 (EC 1.8.2.2), no gene assigned.
- 8 H+ + Sulfite + 3 Ferredoxin (reduced form 4:2) -> 3 H2O + Hydrogen sulfide + 3 Ferredoxin (oxidized form 4:2) in the cytosol. Sulfite reductase (ferredoxin dependent), no gene assigned.

Nicotinate and nicotinamide metabolism
- H+ + Nicotinate + 5-Phospho-alpha-D-ribose 1-diphosphate -> Nicotinate D-ribonucleotide + Diphosphate in the cytosol. NAPRTase (EC 2.4.2.11), encoded by bin_26_metaspades__8_42.

Purine metabolism
- ATP + IDP -> ADP + ITP in the cytosol. Nucleoside diphosphate kinase  ATPIDP (EC 2.7.4.6), encoded by bin_26_metaspades__2_85.

Biomass and maintenance functions
- ATP + H2O -> ADP + H+ + Phosphate in the cytosol. Nucleoside-triphosphatase (ATP) (EC 3.6.4.9), encoded by bin_26_metaspades__12_38 or bin_26_metaspades__15_32 or bin_26_metaspades__5_28.
- ATP + H2O -> ADP + H+ + Phosphate in the cytosol. ATP maintenance requirement (EC 3.6.1.15, 3.6.1.3, 3.6.1.5), spontaneous (no gene).

Nitrate Reduction Pathway
- 5 H+ + Nitrite + 2 Ferredoxin (reduced form 4:2) -> H2O + 2 Ferredoxin (oxidized form 4:2) + Hydroxylamine in the cytosol. Nitrite Reductase (hydroxylamine forming), no gene assigned.

ORN transport
- ATP [cytosol] + H2O [cytosol] + Ornithine [extracellular space] -> ADP [cytosol] + H+ [cytosol] + Ornithine [cytosol] + Phosphate [cytosol]. Ornithine transport via ABC system (EC 3.6.3.21), encoded by bin_26_metaspades__11_7 or bin_26_metaspades__4_121.

Folate biosynthesis
- Chorismate + Ammonium -> 4-amino-4-deoxychorismate + H2O in the cytosol. PABB (EC 2.6.1.85), no gene assigned.

Carbohydrates and related molecules
- Beta D glucose 6 phosphate <-> Beta D Glucose 1 phosphate in the cytosol. B phosphoglucomutase (EC 5.4.2.6), encoded by bin_26_metaspades__19_22.

Raffinose Metabolism
- H2O + Raffinose -> D-Fructose + Melibiose in the cytosol. Raffinose hydrolyzing enzyme (EC 3.2.1.26), no gene assigned.

Pentose and glucuronate interconversions
- ATP + D-Ribulose -> ADP + H+ + D-Ribulose 5-phosphate in the cytosol. RBK Dr (EC 2.7.1.16, 2.7.1.47), no gene assigned.

Alanine, aspartate and glutamate metabolism
- Pyruvate + L-Serine <-> L-Alanine + Hydroxypyruvate in the cytosol. Serine-pyruvate aminotransferase (EC 2.6.1.51), encoded by bin_26_metaspades__17_6.

Oxidoreduction of electron transfer metabolites
- H+ + NADPH + Succinyl-CoA <-> CoA + NADP+ + Succinic semialdehyde in the cytosol. Succinyl-coA reductase (NADPH) (EC 1.2.1.76), no gene assigned.

SUCC transport
- ATP [cytosol] + H2O [cytosol] + Succinate [extracellular space] -> ADP [cytosol] + H+ [cytosol] + Phosphate [cytosol] + Succinate [cytosol]. Succinate transport via ABC system, encoded by bin_26_metaspades__17_50.

Cofactor and Prosthetic Group Metabolism
- Hydrogen peroxide + Reduced thioredoxin -> 2 H2O + Oxidized thioredoxin in the cytosol. Hydrogen peroxide reductase (thioredoxin) (EC 1.11.1.16), encoded by bin_26_metaspades__11_53 or bin_26_metaspades__13_12 or bin_26_metaspades__26_17.

Glycine, serine, alanine, and threonine metabolism
- L-Allo-threonine -> Acetaldehyde + Glycine in the cytosol. L-allo-Threonine Aldolase (EC 4.1.2.5), encoded by bin_26_metaspades__13_69.
- L-Threonine -> Acetaldehyde + Glycine in the cytosol. Threonine aldolase (EC 4.1.2.5), encoded by bin_26_metaspades__13_69 or bin_26_metaspades__26_18.

Aminosugar metabolism
- H2O + UDP-N-acetyl-D-glucosamine -> N-Acetyl-D-mannosamine + H+ + UDP in the cytosol. UDP-N-acetyl-D-glucosamine 2-epimerase (Hydrolysis) (EC 5.1.3.7), encoded by bin_26_metaspades__7_41.

Aromatic Compounds Degradation, Toluene Pathway
- H+ + NADH + O2 + Toluene -> H2O + NAD+ + Benzyl alcohol in the cytosol. Toluene monooxygenase  pWW0 (EC 1.14.13, 1.14.13.), no gene assigned.